Cardiolipin Biosynthesis CL(18:0/16:1(9Z)/20:3(11Z,14Z,17Z)/22:6(4Z,7Z,10Z,13Z,16Z,19Z)) (PW291619)

Organism: Mus musculus
Category: Metabolic
Propagated by homology from PW213982

Description:
Cardiolipin (CL) is an important component of the inner mitochondrial membrane where it constitutes about 20% of the total lipid composition. It is essential for the optimal function of numerous enzymes that are involved in mitochondrial energy metabolism (Wikipedia). Cardiolipin biosynthesis occurs mainly in the mitochondria, but there also exists an alternative synthesis route for CDP-diacylglycerol that takes place in the endoplasmic reticulum. This second route may supplement this pathway. All membrane-localized enzymes are coloured dark green in the image. First, dihydroxyacetone phosphate (or glycerone phosphate) from glycolysis is used by the cytosolic enzyme glycerol-3-phosphate dehydrogenase [NAD(+)] to synthesize sn-glycerol 3-phosphate. Second, the mitochondrial outer membrane enzyme glycerol-3-phosphate acyltransferase esterifies an acyl-group to the sn-1 position of sn-glycerol 3-phosphate to form 1-acyl-sn-glycerol 3-phosphate (lysophosphatidic acid or LPA). Third, the enzyme 1-acyl-sn-glycerol-3-phosphate acyltransferase converts LPA into phosphatidic acid (PA or 1,2-diacyl-sn-glycerol 3-phosphate) by esterifying an acyl-group to the sn-2 position of the glycerol backbone. PA is then transferred to the inner mitochondrial membrane to continue cardiolipin synthesis. Fourth, magnesium-dependent phosphatidate cytidylyltransferase catalyzes the conversion of PA into CDP-diacylglycerol. Fifth, CDP-diacylglycerol--glycerol-3-phosphate 3-phosphatidyltransferase synthesizes phosphatidylglycerophosphate (PGP). Sixth, phosphatidylglycerophosphatase and protein-tyrosine phosphatase dephosphorylates PGP to form phosphatidylglycerol (PG). Last, cardiolipin synthase catalyzes the synthesis of cardiolipin by transferring a phosphatidyl group from a second CDP-diacylglycerol to PG. It requires a divalent metal cation cofactor.

Proteins:
Glycerol-3-phosphate dehydrogenase [NAD(+)], cytoplasmic (Gpd1, P13707); Glycerol-3-phosphate dehydrogenase [NAD(+)], cytoplasmic (Gpd1, Q5DTS5); 1-Acyl-sn-glycerol-3-phosphate acyltransferase epsilon (Agpat5, Q9D1E8); 1-acyl-sn-glycerol-3-phosphate acyltransferase epsilon (Agpat5, Q8CGN6); Phosphatidate cytidylyltransferase 2 (Cds2, Q99L43); Phosphatidate cytidylyltransferase 2 (Cds2, Q6NSU1); CDP-diacylglycerol--glycerol-3-phosphate 3-phosphatidyltransferase, mitochondrial (Pgs1, Q8BHF7); CDP-diacylglycerol--glycerol-3-phosphate 3-phosphatidyltransferase, mitochondrial (Pgs1, Q8R4R7); Phosphatidylglycerophosphatase and protein-tyrosine phosphatase 1 (Ptpmt1, Q66GT5); Phosphatidylglycerophosphatase and protein-tyrosine phosphatase 1 (Ptpmt1, Q9D622); Glycerol-3-phosphate acyltransferase; Cardiolipin synthase

Genes in the diagram:
Gpam, Crls1

Metabolites:
CDP-DG(18:0/16:1(9Z)); Coenzyme A; Cytidine monophosphate; Cytidine triphosphate; Dihydroxyacetone phosphate; Glycerol 3-phosphate; Heptadecanoyl-CoA; Hydrogen Ion; LysoPA(18:0/0:0); NAD; NADH; PA(18:0/16:1(9Z)); Palmitoleyl-CoA; PG(16:0/16:0); PGP(18:0/16:1(9Z)); Phosphate; Pyrophosphate; Water

Reactions among these elements:
1. Dihydroxyacetone phosphate + NADH => Glycerol 3-phosphate + NAD; catalysed by Glycerol-3-phosphate dehydrogenase [NAD(+)], cytoplasmic (Gpd1)
2. LysoPA(18:0/0:0) + Palmitoleyl-CoA => PA(18:0/16:1(9Z)) + Coenzyme A; catalysed by 1-Acyl-sn-glycerol-3-phosphate acyltransferase epsilon (Agpat5)
3. Cytidine triphosphate + PA(18:0/16:1(9Z)) => Pyrophosphate + CDP-DG(18:0/16:1(9Z)); catalysed by Phosphatidate cytidylyltransferase 2 (Cds2)
4. CDP-DG(18:0/16:1(9Z)) + Glycerol 3-phosphate => PGP(18:0/16:1(9Z)) + Cytidine monophosphate; catalysed by CDP-diacylglycerol--glycerol-3-phosphate 3-phosphatidyltransferase, mitochondrial (Pgs1)